halo_keggmodel_50 (Halo-GEM): Tryptophan metabolism
Organism: an organism that the file does not name
19 reactions and 23 genes.

1. Acetyl-CoA:acetyl-CoA C-acetyltransferase, EC 2.3.1.9
   2 Acetyl-CoA ⇌ CoA + Acetoacetyl-CoA  (system)
   Genes: TD01GL000367 or TD01GL001300 or TD01GL001318 or TD01GL000275
   Note: Included by getKEGGModelFromOrganism (using HMMs)

2. (S)-3-Hydroxybutanoyl-CoA:NAD+ oxidoreductase, EC 1.1.1.35
   NAD+ + (S)-3-Hydroxybutanoyl-CoA ⇌ NADH + H+ + Acetoacetyl-CoA  (system)
   Genes: TD01GL000991 or TD01GL001327 or TD01GL000992 or TD01GL003529 or TD01GL003625
   Note: Included by getKEGGModelFromOrganism (using HMMs)

3. 2-oxoadipate dehydrogenase complex, EC 1.2.4.2, 1.8.1.4, 2.3.1.61
   NAD+ + CoA + 2-Oxoadipate → NADH + CO2 + H+ + Glutaryl-CoA  (system)
   Genes: TD01GL001058
   Note: Included by getKEGGModelFromOrganism (using HMMs)

4. glutaryl-CoA:electron-transfer flavoprotein 2,3-oxidoreductase (decarboxylating), EC 1.3.8.6
   Glutaryl-CoA + Electron-transferring flavoprotein ⇌ CO2 + Crotonoyl-CoA + Reduced electron-transferring flavoprotein  (system)
   Genes: TD01GL000715
   Note: Included by getKEGGModelFromOrganism (using HMMs)

5. (S)-3-hydroxybutanoyl-CoA hydro-lyase, EC 4.2.1.17
   (S)-3-Hydroxybutanoyl-CoA ⇌ H2O + Crotonoyl-CoA  (system)
   Genes: TD01GL000991 or TD01GL001327 or TD01GL000992 or TD01GL003529 or TD01GL003625 or TD01GL000569 or TD01GL002194
   Note: Included by getKEGGModelFromOrganism (using HMMs)

6. N-Formyl-L-kynurenine amidohydrolase, EC 3.5.1.9
   H2O + L-Formylkynurenine ⇌ Formate + L-Kynurenine  (system)
   Genes: TD01GL000446
   Note: Included by getKEGGModelFromOrganism (using HMMs)

7. L-Kynurenine hydrolase, EC 3.7.1.3
   H2O + L-Kynurenine ⇌ L-Alanine + Anthranilate  (system)
   Genes: TD01GL000445
   Note: Included by getKEGGModelFromOrganism (using HMMs)

8. 3-Hydroxy-L-kynurenine hydrolase, EC 3.7.1.3
   H2O + 3-Hydroxy-L-kynurenine ⇌ L-Alanine + 3-Hydroxyanthranilate  (system)
   Genes: TD01GL000445
   Note: Included by getKEGGModelFromOrganism (using HMMs)

9. Hydorogen-peroxide:hydrogen-peroxide oxidoreductase, EC 1.11.1.6, 1.11.1.21
   4 Oxygen + 2 3-Hydroxyanthranilate → 2 Hydrogen peroxide + 2 H+ + 2 O2.- + Cinnavalininate  (system)
   Genes: TD01GL001045 or TD01GL003441
   Note: Included by getKEGGModelFromOrganism (using HMMs)

10. Indole-3-acetaldehyde:NAD+ oxidoreductase, EC 1.2.1.3
   H2O + NAD+ + Indole-3-acetaldehyde ⇌ NADH + H+ + Indole-3-acetate  (system)
   Genes: TD01GL002933
   Note: Included by getKEGGModelFromOrganism (using HMMs)

11. Indole-3-acetamide amidohydrolase, EC 3.5.1.4, 3.5.1.-
   H2O + (Indol-3-yl)acetamide → Ammonia + Indole-3-acetate  (system)
   Genes: TD01GL002427
   Note: Included by getKEGGModelFromOrganism (using HMMs)

12. substrate,reduced-flaboprotein:oxygen oxidoreductase (RH-hydroxylating or -epoxidizing), EC 1.14.14.1
   Oxygen + Melatonin + [Reduced NADPH---hemoprotein reductase] → H2O + [Oxidized NADPH---hemoprotein reductase] + 6-Hydroxymelatonin  (system)
   Genes: TD01GL000474
   Note: Included by getKEGGModelFromOrganism (using HMMs)

13. Formylkynurenine hydrolase, EC 3.7.1.3
   H2O + L-Formylkynurenine → L-Alanine + Formylanthranilate  (system)
   Genes: TD01GL000445
   Note: Included by getKEGGModelFromOrganism (using HMMs)

14. N-Formylanthranilate amidohydrolase, EC 3.5.1.9
   H2O + Formylanthranilate → Formate + Anthranilate  (system)
   Genes: TD01GL000446
   Note: Included by getKEGGModelFromOrganism (using HMMs)

15. 2-Amino-3-carboxymuconate semialdehyde carboxy-lyase, EC 4.1.1.45
   2-Amino-3-carboxymuconate semialdehyde ⇌ CO2 + 2-Aminomuconate semialdehyde  (system)
   Genes: TD01GL000440
   Note: Included by getKEGGModelFromOrganism (using HMMs)

16. 2-Aminomuconate semialdehyde:NAD+ 6-oxidoreductase, EC 1.2.1.32
   H2O + NAD+ + 2-Aminomuconate semialdehyde ⇌ NADH + H+ + 2-Aminomuconate  (system)
   Genes: TD01GL000433
   Note: Included by getKEGGModelFromOrganism (using HMMs)

17. 2-aminomuconate aminohydrolase, EC 3.5.99.5
   H2O + 2-Aminomuconate → Ammonia + gamma-Oxalocrotonate  (system)
   Genes: TD01GL000438
   Note: Included by getKEGGModelFromOrganism (using HMMs)

18. 5-Hydroxyindoleacetaldehyde:NAD+ oxidoreductase, EC 1.2.1.3
   H2O + NAD+ + 5-Hydroxyindoleacetaldehyde ⇌ NADH + H+ + 5-Hydroxyindoleacetate  (system)
   Genes: TD01GL002933
   Note: Included by getKEGGModelFromOrganism (using HMMs)

19. Aryl-formylamine amidohydrolase, EC 3.5.1.9
   H2O + 5-Hydroxy-N-formylkynurenine → Formate + 5-Hydroxykynurenine  (system)
   Genes: TD01GL000446
   Note: Included by getKEGGModelFromOrganism (using HMMs)

Genes: TD01GL000367, TD01GL001300, TD01GL001318, TD01GL000275, TD01GL000445, TD01GL000446, TD01GL001058, TD01GL000991, TD01GL001327, TD01GL000992, TD01GL003529, TD01GL003625, TD01GL000715, TD01GL001045, TD01GL003441, TD01GL002933, TD01GL000569, TD01GL002194, TD01GL002427, TD01GL000474, TD01GL000438, TD01GL000433, TD01GL000440